Secondary transporters in an organism or community that the file does not name
Subsystem of SRR9206025.asm1 (Gibbons-Lab/2021_microbiome_course_data), a genome-scale metabolic model of an organism or community that the file does not name. It holds 6 reactions and 7 genes.
The model file names no subsystems; reactions are grouped by the subsystem or pathway that their identifiers have in BiGG, VMH, KEGG or MetaCyc, so a group may be only a fragment of its pathway.

- 4-aminobenzoate-glutamate [extracellular space] + H+ [extracellular space] → 4-aminobenzoate-glutamate [cytosol] + H+ [cytosol]. ABG4t2, encoded by k141_60_34.
- Calcium [cytosol] + Sodium [extracellular space] ⇌ Calcium [extracellular space] + Sodium [cytosol]. CAt6, encoded by k141_41_37.
- Beta D-Galactose [extracellular space] + H+ [extracellular space] → Beta D-Galactose [cytosol] + H+ [cytosol]. GALt2_3, no gene assigned.
- H+ [extracellular space] + Sodium [extracellular space] → H+ [cytosol] + Sodium [cytosol]. NAt6, encoded by k141_101_42 or k141_109_52 or k141_127_72.
- H+ [extracellular space] + D-Sorbitol [extracellular space] → H+ [cytosol] + D-Sorbitol [cytosol]. D sorbitol transport in via proton symport, encoded by k141_75_46.
- Sodium [extracellular space] + Phosphate [extracellular space] → Sodium [cytosol] + Phosphate [cytosol]. Major Facilitator(MFS) TCDB:2.A.1.14.6, encoded by k141_61_111.